One subsystem of EMBL GEMs Ralstonia pickettii 12J, a genome-scale metabolic model of Ralstonia pickettii 12J: 10 reactions and 5 genes.
The model file names no subsystems; reactions are grouped by the subsystem or pathway that their identifiers have in BiGG, VMH, KEGG or MetaCyc, so a group may be only a fragment of its pathway.

1. Aldehyde dehydrogenase  propanal  NAD
   H2O + NAD+ + Propanal -> 2 H+ + NADH + Propionate (n-C3:0)  (cytosol)
   Genes: WP_012430470.1

2. Aldehyde dehydrogenase  aminoacetaldehyde  NAD
   H2O + NAD+ + Aminoacetaldehyde -> Glycine + H+ + NADH  (cytosol)
   Genes: WP_012430470.1

3. Aldehyde dehydrogenase  hexanal  NAD, EC 1.2.1.3, 1.2.1.36, 1.2.1.48
   H2O + NAD+ + Hexanal -> 2 H+ + Hexanoate (n-C6:0) + NADH  (cytosol)
   Genes: WP_012430470.1

4. FORAMD, EC 3.5.1.49
   H2O + Formamide -> Formate + Ammonium  (cytosol)
   Genes: WP_004629874.1

5. Galactarate dehydratase, EC 4.2.1.42
   D Galactarate -> H2O + 5 Dehydro 4 deoxy D glucarate  (cytosol)
   Genes: WP_012430432.1

6. 5 dehydro 4 deoxyglucarate aldolase, EC 4.1.2.20
   5 Dehydro 4 deoxy D glucarate -> Pyruvate + 2 Hydroxy 3 oxopropanoate  (cytosol)

7. 2 hydroxy 3 oxopropionate reductase  NAD, EC 1.1.1, 1.1.1.60
   (R)-Glycerate + NAD+ <-> H+ + NADH + 2 Hydroxy 3 oxopropanoate  (cytosol)

8. Glucarate dehydratase, EC 4.2.1.40
   D-Glucarate -> H2O + 5 Dehydro 4 deoxy D glucarate  (cytosol)
   Genes: WP_012435242.1

9. Glyoxalate carboligase, EC 4.1.1.47
   2 Glyoxylate + H+ -> CO2 + 2 Hydroxy 3 oxopropanoate  (cytosol)
   Genes: WP_009239293.1

10. Inositol catabolic reactions  lumped
   ATP + 2-Inosose -> ADP + Dihydroxyacetone phosphate + 2 H+ + Malonate semialdehyde  (cytosol)

Subsystem: Carbohydrates and related molecules